One subsystem of Cecum.out.p_ctg.gfa.seq.fa.len.linear.fa.bin.762 (ParkinsonLab/ChickenGIT_modeling), a genome-scale metabolic model of an organism or community that the file does not name: 6 reactions and 1 gene.

1. Dodecanoyl-[acyl-carrier-protein] hydrolase, EC 3.1.2.21
   H2O + Dodecanoyl-ACP -> H+ + ACP + ddca  (cytosol)
   Genes: sequence_1_806231_808576

2. fatty-acyl-ACP hydrolase, EC 3.1.2.14
   H2O + Decanoyl-ACP -> H+ + ACP + Decanoate  (cytosol)

3. fatty-acyl-ACP hydrolase, EC 3.1.2.14
   H2O + Myristoyl-ACP -> H+ + ACP + Myristic acid  (cytosol)

4. fatty-acyl-ACP hydrolase, EC 3.1.2.14
   H2O + Octanoyl-ACP -> H+ + ACP + octanoate  (cytosol)

5. fatty-acyl-ACP hydrolase, EC 3.1.2.14
   H2O + Octadecanoyl-ACP -> H+ + ACP + ocdca  (cytosol)

6. RXN-9548, EC 3.1.2.14
   H2O + Stearoyl-[acyl-carrier protein] -> H+ + ACP + ocdca  (cytosol)

Subsystem: mycobacterial sulfolipid biosynthesis